A KEGG organism pathway
Organism: Pandoraea sp. XJJ-1 (Prokaryotes > Bacteria > Betaproteobacteria > Pandoraea)
Derived from the reference map by orthology, which does not show that the pathway is active here.
Only part of this genome's gene assignments is listed here.

## Interactions and regulation (reference wiring, genes placed by orthology)
* Key: -> activation, -| inhibition, => induced expression, =| repressed expression, --- binding, -+- dissociation, ..> indirect effect, -/- lost interaction, ... state change.
* the complex of fliN + fliM + fliG ..> the complex of motA + motB
* Dipeptide -> OYT13_01200 [dppA]

## Genes
* fliG (OYT13_24230): flagellar motor switch protein FliG [K02410]
* fliM (OYT13_24260): flagellar motor switch protein FliM [K02416]
* fliN (OYT13_24265): flagellar motor switch protein FliN [K02417]
* motA (OYT13_24465): chemotaxis protein MotA [K02556]
* motB (OYT13_24460): chemotaxis protein MotB [K02557]
* cheZ (OYT13_24395): chemotaxis protein CheZ [K03414]
* OYT13_01200: ABC transporter substrate-binding protein [K12368]

Name of this pathway: Bacterial chemotaxis - Pandoraea sp. XJJ-1
KEGG pathway panx02030
Class: Cellular Processes > Cell motility
